universe_bacteria (cdanielmachado/carveme), a genome-scale metabolic model of an organism or community that the file does not name: subsystems with one or two reactions
The model file names no subsystems; reactions are grouped by the subsystem or pathway that their identifiers have in BiGG, VMH, KEGG or MetaCyc, so a group may be only a fragment of its pathway.

1. 1,3-propanediol dehydrogenase
   H+ + L-Lactaldehyde + NADPH <-> 1,3-Propanediol + NADP+  (cytosol)
2. Manose epimerase
   D-Mannose <-> D-Glucose  (cytosol)
Subsystem: Alternate Carbon

1. D Glycerate 2 phosphate transport inout via proton symport
   D-Glycerate 2-phosphate [extracellular space] + H+ [extracellular space] -> D-Glycerate 2-phosphate [cytosol] + H+ [cytosol]
Subsystem: 2PG transport

1. 3 Methyl 2 oxopentanoate decarboxylase, EC 4.1.1.72
   (S)-3-Methyl-2-oxopentanoate + H+ -> 2 methylbutyraldehyde + CO2  (cytosol)
Subsystem: Complex Alcohol Metabolism

1. 3-oxoadipyl-CoA thiolase, EC 2.3.1.16, 2.3.1.174
   CoA + 3-Oxoadipyl-CoA -> Acetyl-CoA + Succinyl-CoA  (cytosol)
2. 4 carboxymuconolactone decarboxylase, EC 4.1.1.44
   4-Carboxymuconolactone + H+ -> 5-Oxo-4,5-dihydrofuran-2-acetate + CO2  (cytosol)
Subsystem: Benzoate degradation

1. 3 Phospho D glycerate transport inout via proton symport
   3-Phospho-D-glycerate [extracellular space] + H+ [extracellular space] -> 3-Phospho-D-glycerate [cytosol] + H+ [cytosol]
Subsystem: 3PG transport

1. 4-Aminobutyraldehyde:NAD+ oxidoreductase, EC 1.2.1.3
   4-Aminobutanal + H2O + NADP+ <-> 4-Aminobutanoate + 2 H+ + NADPH  (cytosol)
Subsystem: Urea cycle and metabolism of amino groups

1. 4 hydroxy benzyl alcohol dehydrogenase
   4-Hydroxy-benzyl alcohol + NAD+ <-> 4-Hydroxybenzaldehyde + H+ + NADH  (cytosol)
Subsystem: Cofactor and Prosthetic Group Biosynthesis, Thiamine Metabolism

1. Acetoacetyl CoA reductase, EC 1.1.1.36
   Acetoacetyl-CoA + H+ + NADPH <-> (R)-3-Hydroxybutyryl-CoA + NADP+  (cytosol)
Subsystem: PHB byosynthesis

1. ACEt
   Acetone [cytosol] -> Acetone [extracellular space]
2. HCO3t
   Bicarbonate [extracellular space] <-> Bicarbonate [cytosol]
Subsystem: Diffusion

1. Phosphoacetylglucosamine mutase, EC 5.4.2.3
   N-Acetyl-D-glucosamine 6-phosphate <-> N-Acetyl-D-glucosamine 1-phosphate  (cytosol)
Subsystem: Aminosugars metabolism

1. Acetolactate synthase (step 1)
   H+ + Pyruvate + Thiamine diphosphate -> 2-(alpha-Hydroxyethyl)thiamine diphosphate + CO2  (cytosol)
Subsystem: Glycolysis/Gluconeogensis/Butanoate metabolism

1. Acetoin dehydrogenase
   R Acetoin + CoA + NAD+ -> Acetaldehyde + Acetyl-CoA + H+ + NADH  (cytosol)
Subsystem: Alternate Carbon, Butanediol Metabolism

1. Acylphosphatase (2), EC 3.6.1.7
   Acetyl phosphate + H2O -> Acetate + H+ + Phosphate  (cytosol)
Subsystem: Pyruvate Met

1. Adenosine kinase
   Adenosine + GTP -> AMP + GDP + H+  (cytosol)
2. Adenosine kinase
   Adenosine + DGTP -> AMP + DGDP + H+  (cytosol)
Subsystem: Purine synthesis

1. MNXR85327, EC 3.5.1.90
   Adenosyl cobinamide + H2O <-> Adenosyl-cobyric acid + 1-Aminopropan-2-ol  (cytosol)
Subsystem: Vitamins & Cofactor Biosynthesis

1. 2 aminoethylphosphonate pyruvate transaminase, EC 2.6.1.37
   2-Aminoethylphosphonate + Pyruvate -> Phosphonoacetaldehyde + L-Alanine + H+  (cytosol)
2. Phosphonoacetaldehyde hydrolase, EC 3.11.1.1
   Phosphonoacetaldehyde + H2O -> Acetaldehyde + Phosphate  (cytosol)
Subsystem: aminophosphonate metabolism

1. O-aceytlhomoserine thiol lyase
   O Acetyl L homoserine + Hydrogen sulfide -> Acetate + L-Homocysteine + H+  (cytosol)
Subsystem: Amino acid metabolism: Cysteine and Methionine metabolism

1. Phosphoribosylaminoimidazole carboxylase, EC 4.1.1.21
   5-amino-1-(5-phospho-D-ribosyl)imidazole + CO2 <-> 5-amino-1-(5-phospho-D-ribosyl)imidazole-4-carboxylate + H+  (cytosol)
Subsystem: IMP Biosynthesis

1. ALDR
   D Arabinose + H+ + NADPH -> Arabl D c + NADP+  (cytosol)
2. AL4D
   Arabl D c + NAD+ -> H+ + NADH + D-Xylulose  (cytosol)
Subsystem: Arabinogalactan biosynthesis

1. S-adenosylmethione:2-demthylmenaquinone methyltransferase (menaquinone 8)
   2-Demethylmenaquinone 8 + S-Adenosyl-L-methionine + H+ -> S-Adenosyl-L-homocysteine + Menaquinol 8  (cytosol)
Subsystem: Ubiquinone Biosynthesis

1. Nalpha-(beta-alanyl)-L-histidine hydrolase IR
   L-Carnosine + H2O -> Beta-Alanine + L-Histidine  (cytosol)
2. B alanine pyruvate aminotransferase, EC 2.6.1.18
   Beta-Alanine + Pyruvate <-> L-Alanine + Malonate semialdehyde  (cytosol)
Subsystem: beta-Alanine metabolism

1. ATP:pantetheine-4'-phosphate adenylyltransferase, EC 2.7.7.3
   ATP + H+ + Pantetheine 4'-phosphate -> Dephospho-CoA + Diphosphate  (cytosol)
Subsystem: Cofactor and Prosthetic Group Biosynthesis, Pantothenate and CoA Biosynthesis

1. Enolase-phosphatase E1, EC 3.1.3.77
   2,3-diketo-5-methylthio-1-phosphopentane + H2O -> 1,2-Dihydroxy-5-(methylthio)pent-1-en-3-one + Phosphate  (cytosol)
2. 1;2-dihydroxy-3-keto-5-methylthiopentene dioxygenase, EC 1.13.11.54
   1,2-Dihydroxy-5-(methylthio)pent-1-en-3-one + O2 -> 2-keto-4-methylthiobutyrate + Formate + 2 H+  (cytosol)
Subsystem: Methionine Salvage

1. Arginase, EC 3.5.3.1
   L-Arginine + H2O -> Ornithine + Urea  (cytosol)
Subsystem: Urea cycle/amino group metabolism

1. Arginine/ornithine antiporter
   L-Arginine [extracellular space] + Ornithine [cytosol] <-> L-Arginine [cytosol] + Ornithine [extracellular space]
Subsystem: ARG transport

1. Arsenate reductase (thioredoxin), EC 1.20.4.1, 1.20.4.4
   Arsenate + Reduced thioredoxin + 2 H+ -> Arsenite + H2O + Oxidized thioredoxin  (cytosol)
Subsystem: arsenate detoxification II

1. Catalase, EC 1.11.1.21, 1.11.1.6
   2 Hydrogen peroxide -> 2 H2O + O2  (cytosol)
2. Superoxide dismutase, EC 1.15.1.1
   2 H+ + 2 Superoxide anion -> Hydrogen peroxide + O2  (cytosol)
Subsystem: ROS Detoxification

1. CDAPPA HP, EC 3.6.1.26
   CDP-Diacylglycerol Hp specific + H2O -> CMP + 2 H+ + Phosphatidic acid Hp specific  (cytosol)
2. DASYN HP, EC 2.7.7.41
   CTP + H+ + Phosphatidic acid Hp specific <-> CDP-Diacylglycerol Hp specific + Diphosphate  (cytosol)
Subsystem: Glycerolipid Synthesis

1. Choline dehydrogenase  FAD dependent, EC 1.1.99.1
   Choline + FAD -> Betaine aldehyde + FADH2  (cytosol)
Subsystem: Other function

1. MNXR26399
   Carbon monoxide + 2 Oxidized ferredoxin + H2O <-> CO2 + 2 Reduced ferredoxin + 2 H+  (cytosol)
Subsystem: Carbon metabolism

1. Cyanide sulfurtransferase, EC 2.8.1.1
   Hydrogen cyanide + Thiosulfate -> H+ + Sulfite + Thiocyanate  (cytosol)
2. 3-Mercaptopyruvate:Cyanide Sulfurtransferase
   Mercaptopyruvate + Sulfite -> Pyruvate + Thiosulfate  (cytosol)
Subsystem: Sulfite metabolism

1. DHORD3, EC 1.3.3.1
   (S)-Dihydroorotate + Menaquinone 6 -> Menaquinol 6 + Orotate  (cytosol)
Subsystem: UTP/CTP de novo Synthesis

1. Dihydoorotic acid dehydrogenase, EC 1.3.1.14
   NADH + Orotate + H+ -> (S)-Dihydroorotate + NAD+  (cytosol)
Subsystem: Pyrimidine Biosynthesis

1. 1,2-Dihydroxy-1,2-dihydrophenylacetyl-CoA Hydratase/Isomerase/Ketothiolase complex
   1,2-Dihydroxy-1,2-dihydrophenylacetyl-CoA + CoA + 2 H2O -> (3S)-3-Hydroxyadipyl-CoA + Acetyl-CoA + Hydrogen + H+  (cytosol)
2. 3-hydroxyadipyl-CoA dehydrogenase
   (3S)-3-Hydroxyadipyl-CoA -> Hydrogen + 3-Oxoadipyl-CoA  (cytosol)
Subsystem: Phenylacetyl-CoA pathway

1. DHR_1
   N-Carbamoyl-L-aspartate + H+ <-> (S)-Dihydroorotate + H2O  (cytosol)
Subsystem: Pyrimidine metabolism (De novo)

1. D-2,3-Diketo 4-deoxy-epi-inositol dehydratase, EC 3.7.1
   D-2,3-Diketo 4-deoxy-epi-inositol + H2O -> 2-Deoxy-5-keto-D-gluconic acid + H+  (cytosol)
2. Methylmalonate-semialdehyde dehydrogenase (malonic semialdehyde), EC 1.2.1.18, 1.2.1.27
   CoA + Malonate semialdehyde + NAD+ -> Acetyl-CoA + CO2 + NADH  (cytosol)
Subsystem: Inositol Metabolism

1. FAD_14
   CoA + FAD + H2O + NAD+ + Octadecenoyl-CoA (n-C18:1CoA) -> Acetyl-CoA + FADH2 + H+ + Hexadecenoyl-CoA (n-C16:1CoA) + NADH  (cytosol)
Subsystem: Beta oxidation of unsaturated fatty acids

1. Formaldehyde dismutase
   2 Formaldehyde + H2O -> Formate + H+ + Methanol  (cytosol)
Subsystem: Formaldehyde Metabolism

1. Formate dehydrogenase, EC 1.2.1.2
   Formate + NAD+ -> CO2 + NADH  (cytosol)
Subsystem: Methane metabolism

1. Ferredoxin---NADP+ reductase, EC 1.18.1.2
   2 Reduced ferredoxin + H+ + NADP+ <-> 2 Oxidized ferredoxin + NADPH  (cytosol)
2. Mehler reaction, EC 1.6.3.2
   H+ + NADPH + 0.5 O2 -> H2O + NADP+  (cytosol)
Subsystem: Photosynthesis

1. Farnesyltranstransferase, EC 2.5.1.29
   Farnesyl diphosphate + Isopentenyl diphosphate -> Geranylgeranyl diphosphate + Diphosphate  (cytosol)
2. Hydroxymethylglutaryl CoA synthase, EC 2.3.3.10
   Acetoacetyl-CoA + Acetyl-CoA + H2O -> CoA + H+ + Hydroxymethylglutaryl CoA  (cytosol)
Subsystem: Cholesterol metabolism

1. GGLUCT2
   5 L Glutamyl L alanine -> 5-Oxoproline + L-Alanine  (cytosol)
2. MCBTS3
   ATP + (R)-3-Hydroxybutanoate + 2 L-Lysine + 2 NADP+ + 3.5 O2 + Octanoyl-CoA (n-C8:0CoA) + Salicylate + L-Serine -> ADP + Carboxymycobactin T (R=8 carbon, final carbon is carboxyl group) + CO2 + CoA + 5 H2O + 2 H+ + 2 NADPH + Phosphate  (cytosol)
Subsystem: Membrane Metabolism

1. D-glucarate transport via proton symport, reversible
   D-Glucarate [extracellular space] + H+ [extracellular space] -> D-Glucarate [cytosol] + H+ [cytosol]
2. 4-aminobutyrate/glutamate antiport
   4-Aminobutanoate [cytosol] + L-Glutamate [extracellular space] <-> 4-Aminobutanoate [extracellular space] + L-Glutamate [cytosol]
Subsystem: Putative Transporters

1. Glucan hydrolysis by beta-1,4- and beta-1,3 glucosidase
   Beta-1,3/1,4-glucan (Barley, n=4, Glc beta1->3,4 Glc) + 3 H2O -> 4 D-Glucose  (cytosol)
2. Glucan hydrolysis by beta-1,4- and beta-1,3 glucosidase
   Beta-1,3/1,4-glucan (Barley, n=6, Glc beta1->3,4 Glc) + 5 H2O -> 6 D-Glucose  (cytosol)
Subsystem: Glucan Metabolism

1. Glutamate synthase (ferredoxin)
   2-Oxoglutarate + 2 Reduced ferredoxin + L-Glutamine + 2 H+ -> 2 Oxidized ferredoxin + 2 L-Glutamate  (cytosol)
Subsystem: Amino acid metabolism: Alanine, Aspartate and Glutamate metabolism

1. D glutamate transport in via proton symport
   D-Glutamate [extracellular space] + H+ [extracellular space] -> D-Glutamate [cytosol] + H+ [cytosol]
Subsystem: DGLU transport

1. Gylcine dehydrogenase (deamidating)
   Glyoxylate + H+ + NADH + Ammonium -> Glycine + H2O + NAD+  (cytosol)
2. Oxalate decarboxylase, EC 4.1.1.2
   H+ + Oxalate -> CO2 + Formate  (cytosol)
Subsystem: Photorespiration/Glyoxylate Degredation

1. Glyoxalase I; Ni-dependent, EC 4.4.1.5
   (R)-S-Lactoylglutathione <-> Reduced glutathione + Methylglyoxal  (cytosol)
2. Phosphoketolase (fructose-6-phosphate utilizing)
   D-Fructose 6-phosphate + Phosphate -> Acetyl phosphate + D-Erythrose 4-phosphate + H2O  (cytosol)
Subsystem: Calvin cycle/Pentose phosphate pathway

1. Bidirectional [NiFe] Hydrogenase, EC 1.12.1.3, 1.12.1.5
   H+ + NADPH <-> Hydrogen + NADP+  (cytosol)
Subsystem: Hydrogen production

1. Trans-hexaprenyltranstransferase, EC 2.5.1.-
   All trans Hexaprenyl diphosphate + Isopentenyl diphosphate -> All-trans-Heptaprenyl diphosphate + Diphosphate  (cytosol)
Subsystem: Teichoic acid biosynthesis

1. Heme oxygenase 1, EC 1.14.99.3
   5 H+ + 3 NADPH + 3 O2 + Protoheme -> Biliverdin cytosol + Carbon monoxide + Fe2+ + 3 H2O + 3 NADP+  (cytosol)
Subsystem: Heme Degradation

1. Isocitrate dehydrogenase (NAD), EC 1.1.1.286, 1.1.1.41
   Isocitrate + NAD+ <-> 2-Oxoglutarate + CO2 + NADH  (cytosol)
Subsystem: Citrate cycle (TCA cycle)

1. Isocitrate transport inout via proton symport
   H+ [extracellular space] + Isocitrate [extracellular space] -> H+ [cytosol] + Isocitrate [cytosol]
Subsystem: ICIT transport

1. B-ketoacyl synthetase (palmitate, n-C16:0), EC 2.3.1.41, 2.3.1.85
   Acetyl-CoA + 20 H+ + 7 Malonyl CoA + 14 NADPH -> 7 CO2 + 8 CoA + 6 H2O + Hexadecanoate (n-C16:0) + 14 NADP+  (cytosol)
Subsystem: Fatty acid elongation

1. R00457
   2-Oxoglutarate + L-Lysine <-> L 2 Aminoadipate 6 semialdehyde + L-Glutamate  (cytosol)
Subsystem: L-alpha-aminoadipic acid (L-AAA) biosynthesis

1. Laminaribiase
   H2O + Laminaribiose -> 2 D-Glucose  (cytosol)
Subsystem: Laminarine Metabolism

1. 2-C-methyl-D-erythritol 4-phosphate cytidylyltransferase
   2-C-methyl-D-erythritol 4-phosphate + CTP + H+ -> 4-(cytidine 5'-diphospho)-2-C-methyl-D-erythritol + Diphosphate  (cytosol)
Subsystem: Cofactor and Prosthetic Group Biosynthesis, Terpenoid backbone biosynthesis

1. Mannitol dehydrogenase (fructose), EC 1.1.1.11, 1.1.1.67
   D-Mannitol + NAD+ -> D-Fructose + H+ + NADH  (cytosol)
2. Mannitol dehydrogenase, EC 1.1.1.255
   D-Mannitol + NAD+ <-> H+ + D-Mannose + NADH  (cytosol)
Subsystem: Mannitol Metabolism

1. 5, 10 methylenetetrahydrofolate reductase NADPH, EC 1.5.1.20
   2 H+ + 5,10-Methylenetetrahydrofolate + NADPH -> 5-Methyltetrahydrofolate + NADP+  (cytosol)
Subsystem: Cofactor biosynthesis: Folate biosynthesis

1. Ammomnium proton dissociation
   H+ + Ammonia <-> Ammonium  (cytosol)
Subsystem: Other

1. Nitrate transport, extracellular
   Nitrate [extracellular space] <-> Nitrate [cytosol]
Subsystem: NO3 transport

1. Nucleoside-triphosphatase (ATP), EC 3.6.1.15, 3.6.1.3, 3.6.1.5, 3.6.1.8, 3.6.3.1, 3.6.3.10, 3.6.3.11, 3.6.3.12, 3.6.3.14, 3.6.3.15, 3.6.3.16, 3.6.3.17, 3.6.3.18, 3.6.3.19, 3.6.3.2, 3.6.3.20, 3.6.3.21, 3.6.3.22, 3.6.3.23, 3.6.3.24, 3.6.3.25, 3.6.3.26, 3.6.3.27, 3.6.3.28, 3.6.3.29, 3.6.3.3, 3.6.3.30, 3.6.3.31, 3.6.3.32, 3.6.3.33, 3.6.3.34, 3.6.3.35, 3.6.3.36, 3.6.3.37, 3.6.3.38, 3.6.3.39, 3.6.3.4, 3.6.3.40, 3.6.3.41, 3.6.3.42, 3.6.3.43, 3.6.3.44, 3.6.3.46, 3.6.3.47, 3.6.3.48, 3.6.3.49, 3.6.3.5, 3.6.3.50, 3.6.3.51, 3.6.3.52, 3.6.3.53, 3.6.3.54, 3.6.3.6, 3.6.3.7, 3.6.3.8, 3.6.3.9, 3.6.4.1, 3.6.4.10, 3.6.4.11, 3.6.4.12, 3.6.4.13, 3.6.4.2, 3.6.4.3, 3.6.4.4, 3.6.4.5, 3.6.4.6, 3.6.4.7, 3.6.4.8, 3.6.4.9
   ATP + H2O -> ADP + H+ + Phosphate  (cytosol)
2. ATP maintenance requirement, EC 3.6.1.15, 3.6.1.3, 3.6.1.5
   ATP + H2O -> ADP + H+ + Phosphate  (cytosol)
Subsystem: Biomass and maintenance functions

1. Ornithine transport via ABC system, EC 3.6.3.21
   ATP [cytosol] + H2O [cytosol] + Ornithine [extracellular space] -> ADP [cytosol] + H+ [cytosol] + Ornithine [cytosol] + Phosphate [cytosol]
Subsystem: ORN transport

1. PC2DHG
   Dihydrosirohydrochlorin + NADP+ -> H+ + NADPH + Sirohydrochlorin  (cytosol)
2. Transferrin: NAD+ oxidoreductase
   2 Iron (Fe3+) + NADH -> 2 Fe2+ + H+ + NAD+  (cytosol)
Subsystem: Porphyrin and chlorophyll metabolism

1. Pyruvate dehydrogenase (lipoamide), EC 1.2.4.1
   H+ + Lipoamide + Pyruvate -> S-Acetyldihydrolipoamide + CO2  (cytosol)
2. Pyruvate dehydrogenase (dihydrolipoamide) reversible, EC 2.3.1.12, 2.3.1.168
   S-Acetyldihydrolipoamide + CoA <-> Acetyl-CoA + Dihydrolipoamide  (cytosol)
Subsystem: Gluconeogenesis

1. Phosphoenolpyruvate carboxylase
   Bicarbonate + Phosphoenolpyruvate -> Oxaloacetate + Phosphate  (cytosol)
Subsystem: Pyruvate metabolism/TCA Reactions

1. PHCHGS
   L 1 Pyrroline 3 hydroxy 5 carboxylate + H2O + H+ <-> L 4 Hydroxyglutamate semialdehyde  (cytosol)
Subsystem: Glyoxylate Biosynthesis

1. L Phenylalanine tetrahydrobiopterinoxygen oxidoreductase  Tetrahydromonapterin
   O2 + L-Phenylalanine + Tetrahydromonapterin -> Dihydromonapterin + H2O + L-Tyrosine  (cytosol)
Subsystem: Aromatic Compounds Degradation, Homogentisate pathway

1. 4'-Phosphopantothenate:L-cysteine ligase, EC 6.3.2.5
   D-4'-Phosphopantothenate + ATP + L-Cysteine -> N-((R)-4-Phosphopantothenoyl)-L-cysteine + AMP + H+ + Diphosphate  (cytosol)
Subsystem: CoA Biosynthesis

1. Prolyl 4-hydroxylase, EC 1.14.11.2
   2-Oxoglutarate + O2 + L-Proline -> Trans 4 Hydroxy L proline + CO2 + Succinate  (cytosol)
Subsystem: Amino acid metabolism: Proline and Arginine metabolism

1. Pseudouridylate synthase
   Alpha-D-Ribose 5-phosphate + Uracil -> H2O + Pseudouridine 5 phosphate  (cytosol)
Subsystem: Translation

1. 6-pyruvoyltetrahydropterin synthase, EC 4.2.3.12
   2-Amino-4-hydroxy-6-(erythro-1,2,3-trihydroxypropyl)dihydropteridine triphosphate -> 6-Pyruvoyl-5,6,7,8-tetrahydropterin + Inorganic triphosphate  (cytosol)
Subsystem: Tetrahydrobiopterin

1. Pyridoxal oxidase, EC 1.4.3.5
   2 Hydrogen peroxide + Pyridoxamine -> 2 H2O + Ammonium + 0.5 O2 + Pyridoxal  (cytosol)
Subsystem: Pyridoxine Metabolism

1. Raffinose hydrolyzing enzyme, EC 3.2.1.26
   H2O + Raffinose -> D-Fructose + Melibiose  (cytosol)
Subsystem: Raffinose Metabolism

1. Salicylate synthase, EC 4.2.99.21
   Isochorismate -> Pyruvate + Salicylate  (cytosol)
Subsystem: siderophore biosynthesis

1. Superoxide dismutase, EC 1.15.1.1
   2 H+ + 2 Superoxide anion -> Hydrogen peroxide + O2  (periplasm)
Subsystem: superoxide radicals degradation

1. Sucrose phosphate synthase, EC 2.4.1.14
   D-Fructose 6-phosphate + UDPglucose -> H+ + Sucrose 6-phosphate + UDP  (cytosol)
2. Sucrose-phosphate phosphatase, EC 3.1.3.24
   H2O + Sucrose 6-phosphate -> Phosphate + Sucrose  (cytosol)
Subsystem: Glycogen and sucrose metabolism

1. Succinate transport via ABC system
   ATP [cytosol] + H2O [cytosol] + Succinate [extracellular space] -> ADP [cytosol] + H+ [cytosol] + Phosphate [cytosol] + Succinate [cytosol]
Subsystem: SUCC transport

1. Succinate:fumarate antiporter
   Fumarate [extracellular space] + Succinate [cytosol] <-> Fumarate [cytosol] + Succinate [extracellular space]
Subsystem: FUM transport

1. SUCMALt
   L-Malate [cytosol] + Succinate [extracellular space] <-> L-Malate [extracellular space] + Succinate [cytosol]
Subsystem: MAL transport

1. Sucrose transport in via ABC transport
   ATP [cytosol] + H2O [cytosol] + Sucrose [extracellular space] -> ADP [cytosol] + H+ [cytosol] + Phosphate [cytosol] + Sucrose [cytosol]
Subsystem: SUC transport

1. Ferredoxin-sulfite reductase, EC 1.8.7.1
   6 Reduced ferredoxin + 8 H+ + Sulfite -> 6 Oxidized ferredoxin + 3 H2O + Hydrogen sulfide  (cytosol)
Subsystem: Sulfur Cysteine and methionine metabolism

1. THZSN
   L-Cysteine + 1-deoxy-D-xylulose + L-Tyrosine -> 4-Hydroxy-benzyl alcohol + 4-Methyl-5-(2-hydroxyethyl)-thiazole + CO2 + H2O + 2 H+ + Ammonium + Pyruvate  (cytosol)
Subsystem: Thiamin Biosynthesis

1. TMDSf, EC 2.1.1.45
   DUMP + Reduced FMN + 5,10-Methylenetetrahydrofolate -> DTMP + FMN C17H19N4O9P + 5,6,7,8-Tetrahydrofolate  (cytosol)
Subsystem: Nucleotide interconversion

1. UDP-N-acetyl-D-glucosamine 2-epimerase (Hydrolysis), EC 3.2.1.183, 5.1.3.14, 5.1.3.7
   H2O + UDP-N-acetyl-D-glucosamine <-> N-Acetyl-D-mannosamine + H+ + UDP  (cytosol)
2. UDP-N-acetylglucosamine 4-epimerase, EC 5.1.3.2, 5.1.3.7
   UDP-N-acetyl-D-glucosamine <-> UDP-N-acetyl-D-galactosamine  (cytosol)
Subsystem: Aminosugar metabolism

1. UAGHD
   H+ + NADH + UDP-N-acetyl-3-O-(1-carboxyvinyl)-D-glucosamine -> NAD+ + UDP-N-acetylmuramate  (cytosol)
Subsystem: Amino sugar and nucleotide sugar metabolism

1. UDP-N-acetylglucosamine-N-acetylmuramyl-(pentapeptide)pyrophosphoryl-undecaprenol N-acetylglucosamine transferase, EC 2.4.1.227
   Undecaprenyl-diphospho-N-acetylmuramoyl-L-alanyl-gamma-D-glutamyl-L-lysyl-D-alanyl-D-alanine + UDP-N-acetyl-D-glucosamine -> H+ + Undecaprenyl-diphospho-N-acetylmuramoyl-(N-acetylglucosamine)-L-alanyl-gamma-D-glutamyl-L-lysyl-D-alanyl-D-alanine + UDP  (cytosol)
Subsystem: Peptidoglycan Metabolism

1. Urease, EC 3.5.1.5
   H2O + 2 H+ + Urea -> CO2 + 2 Ammonium  (cytosol)
Subsystem: UREA CYCLE